Biosynthesis of nucleotide sugars - Staphylococcus gallinarum
KEGG pathway sgai01250
Organism: Staphylococcus gallinarum (Prokaryotes > Bacteria > Bacilli > Staphylococcus)
Genes are placed on KEGG's reference pathway by orthology. The organism may not use every step.
Only part of this genome's gene assignments is listed here.
Class: Pathway map

UDP-MurNAc biosynthesis, Fru-6P => UDP-MurNAc (module M00995, complete in this genome)
1. D-Fructose 6-phosphate => D-Glucosamine 6-phosphate. L-Glutamine + D-Fructose 6-phosphate <=> L-Glutamate + D-Glucosamine 6-phosphate (R00768, EC 2.6.1.16). Catalysed by glutamine---fructose-6-phosphate transaminase (isomerizing): glmS (K3U27_13275).
2. D-Glucosamine 6-phosphate => alpha-D-Glucosamine 1-phosphate. alpha-D-Glucosamine 1-phosphate <=> D-Glucosamine 6-phosphate (R02060, EC 5.4.2.10). Catalysed by phosphoglucosamine mutase: glmM (K3U27_13300).
3. alpha-D-Glucosamine 1-phosphate => N-Acetyl-alpha-D-glucosamine 1-phosphate. Acetyl-CoA + alpha-D-Glucosamine 1-phosphate <=> CoA + N-Acetyl-alpha-D-glucosamine 1-phosphate (R05332, EC 2.3.1.157). Catalysed by bifunctional UDP-N-acetylglucosamine pyrophosphorylase / glucosamine-1-phosphate N-acetyltransferase: glmU (K3U27_13485).
4. N-Acetyl-alpha-D-glucosamine 1-phosphate => UDP-N-acetyl-alpha-D-glucosamine. UTP + N-Acetyl-alpha-D-glucosamine 1-phosphate <=> Diphosphate + UDP-N-acetyl-alpha-D-glucosamine (R00416, EC 2.7.7.23). Catalysed by bifunctional UDP-N-acetylglucosamine pyrophosphorylase / glucosamine-1-phosphate N-acetyltransferase: glmU.
5. UDP-N-acetyl-alpha-D-glucosamine => UDP-N-acetyl-3-(1-carboxyvinyl)-D-glucosamine. Phosphoenolpyruvate + UDP-N-acetyl-alpha-D-glucosamine <=> UDP-N-acetyl-3-(1-carboxyvinyl)-D-glucosamine + Orthophosphate (R00660, EC 2.5.1.7). Catalysed by UDP-N-acetylglucosamine 1-carboxyvinyltransferase: murA (K3U27_12990), K3U27_13110.
6. UDP-N-acetyl-3-(1-carboxyvinyl)-D-glucosamine => UDP-N-acetylmuramate. UDP-N-acetylmuramate + NAD+ <=> UDP-N-acetyl-3-(1-carboxyvinyl)-D-glucosamine + NADH + H+ (R03191, EC 1.3.1.98). Catalysed by UDP-N-acetylmuramate dehydrogenase: K3U27_01395. Alternatively: UDP-N-acetylmuramate + NADP+ <=> UDP-N-acetyl-3-(1-carboxyvinyl)-D-glucosamine + NADPH + H+ (R03192, EC 1.3.1.98). Catalysed by UDP-N-acetylmuramate dehydrogenase: K3U27_01395.

UDP-Glc biosynthesis, Glc => UDP-Glc (module M00549, complete in this genome)
1. alpha-D-Glucose => alpha-D-Glucose 6-phosphate. ATP + alpha-D-Glucose <=> ADP + alpha-D-Glucose 6-phosphate (R01786, EC 2.7.1.2). Catalysed by glucokinase: K3U27_05210.
2. alpha-D-Glucose 6-phosphate => D-Glucose 1-phosphate. D-Glucose 1-phosphate <=> alpha-D-Glucose 6-phosphate (R00959, EC 5.4.2.2). Catalysed by phosphoglucomutase: K3U27_02860.
3. D-Glucose 1-phosphate => UDP-glucose. UTP + D-Glucose 1-phosphate <=> Diphosphate + UDP-glucose (R00289, EC 2.7.7.9). Catalysed by UTP--glucose-1-phosphate uridylyltransferase: galU (K3U27_07635).

UDP-Gal biosynthesis, Gal => UDP-Gal (module M00554, complete in this genome)
1. alpha-D-Galactose => alpha-D-Galactose 1-phosphate. ATP + alpha-D-Galactose <=> ADP + alpha-D-Galactose 1-phosphate (R01092, EC 2.7.1.6). Catalysed by galactokinase: K3U27_09430.
2. alpha-D-Galactose 1-phosphate => UDP-alpha-D-galactose. UDP-glucose + alpha-D-Galactose 1-phosphate <=> D-Glucose 1-phosphate + UDP-alpha-D-galactose (R00955, EC 2.7.7.12). Catalysed by UDPglucose--hexose-1-phosphate uridylyltransferase: galT (K3U27_09440).

Further reactions
D-Fructose 6-phosphate <=> D-Mannose 6-phosphate. D-Mannose 6-phosphate <=> D-Fructose 6-phosphate (R00772, EC 5.3.1.8). Catalysed by mannose-6-phosphate isomerase: manA (K3U27_07665), K3U27_13225.
UDP-glucuronate <=> UDP-D-galacturonate (R01385, EC 5.1.3.6). Catalysed by UDP-glucuronate 4-epimerase: K3U27_00225.
UDP-N-acetyl-alpha-D-glucosamine <=> UDP-N-acetyl-D-mannosamine (R00420, EC 5.1.3.14). Catalysed by UDP-N-acetylglucosamine 2-epimerase (non-hydrolysing): wecB (K3U27_13045).
UDP-glucose <=> UDP-alpha-D-galactose (R00291, EC 5.1.3.2). Catalysed by UDP-glucose 4-epimerase: galE (K3U27_09435).
alpha-D-Glucose 6-phosphate <=> D-Fructose 6-phosphate (R13199, EC 5.3.1.9). Catalysed by glucose-6-phosphate isomerase: K3U27_02470.
D-Fructose => D-Fructose 6-phosphate. ATP + D-Fructose <=> ADP + D-Fructose 6-phosphate (R00760, EC 2.7.1.4). Catalysed by fructokinase: K3U27_12370.

Modules complete in this genome
UDP-Glc biosynthesis, Glc => UDP-Glc (M00549)
UDP-Gal biosynthesis, Gal => UDP-Gal (M00554)
UDP-GlcNAc biosynthesis, prokaryotes, Fru-6P => UDP-GlcNAc (M00909)
UDP-MurNAc biosynthesis, Fru-6P => UDP-MurNAc (M00995)
